A KEGG organism pathway
Organism: Pseudoalteromonas sp. JSTW (Prokaryotes > Bacteria > other Gammaproteobacteria > Pseudoalteromonas)
Genes are placed on KEGG's reference pathway by orthology. The organism may not use every step.
Only part of this genome's gene assignments is listed here.

## Reaction sequence 1
Step 1: Choline => Betaine aldehyde. Choline + Acceptor <=> Betaine aldehyde + Reduced acceptor (R01025, EC 1.1.99.1). Catalysed by choline dehydrogenase: betA (GZH31_12025).
Step 2: Betaine aldehyde => Betaine. Betaine aldehyde + NAD+ + H2O <=> Betaine + NADH + 2 H+ (R02565, EC 1.2.1.8). Catalysed by betaine-aldehyde dehydrogenase: betB (GZH31_12030). Alternatively: Betaine aldehyde + NADP+ + H2O <=> Betaine + NADPH + 2 H+ (R02566, EC 1.2.1.8). Catalysed by betaine-aldehyde dehydrogenase: betB.

## Further reactions
- 5,10-Methylenetetrahydrofolate <=> 5,10-Methenyltetrahydrofolate. 5,10-Methylenetetrahydrofolate + NADP+ <=> 5,10-Methenyltetrahydrofolate + NADPH (R01220, EC 1.5.1.5). Catalysed by methylenetetrahydrofolate dehydrogenase (NADP+) / methenyltetrahydrofolate cyclohydrolase: folD (GZH31_05200).
- 5,10-Methenyltetrahydrofolate <=> 10-Formyltetrahydrofolate. 5,10-Methenyltetrahydrofolate + H2O <=> 10-Formyltetrahydrofolate + H+ (R01655, EC 3.5.4.9). Catalysed by methylenetetrahydrofolate dehydrogenase (NADP+) / methenyltetrahydrofolate cyclohydrolase: folD.
- Tetrahydrofolate <=> 5,10-Methylenetetrahydrofolate. [Protein]-S8-aminomethyldihydrolipoyllysine + Tetrahydrofolate <=> Dihydrolipoylprotein + 5,10-Methylenetetrahydrofolate + Ammonia (R04125, EC 2.1.2.10). Catalysed by glycine cleavage system T protein (aminomethyltransferase): gcvT (GZH31_11795).
- Dihydrofolate <=> Tetrahydrofolate. Tetrahydrofolate + NAD+ <=> Dihydrofolate + NADH + H+ (R00936, EC 1.5.1.3). Catalysed by dihydrofolate reductase: folA (GZH31_13395); dihydromonapterin reductase / dihydrofolate reductase: folM (GZH31_00450).
- Dihydrofolate <=> Tetrahydrofolate. Tetrahydrofolate + NADP+ <=> Dihydrofolate + NADPH + H+ (R00939, EC 1.5.1.3). Catalysed by dihydrofolate reductase: folA; dihydromonapterin reductase / dihydrofolate reductase: folM.
- 5,10-Methenyltetrahydrofolate => Folinic acid. Folinic acid <=> 5,10-Methenyltetrahydrofolate + H2O (R02300, EC 2.1.2.10). Catalysed by glycine cleavage system T protein (aminomethyltransferase): gcvT.
- 5,10-Methenyltetrahydrofolate => Tetrahydrofolate. 5'-Phosphoribosylglycinamide + 5,10-Methenyltetrahydrofolate + H2O <=> 5'-Phosphoribosyl-N-formylglycinamide + Tetrahydrofolate (R04326, EC 2.1.2.2). Catalysed by phosphoribosylglycinamide formyltransferase 1: purN (GZH31_06385).
- 10-Formyltetrahydrofolate => Tetrahydrofolate. 10-Formyltetrahydrofolate + H2O <=> Formate + Tetrahydrofolate (R00944, EC 3.5.1.10). Catalysed by formyltetrahydrofolate deformylase: purU (GZH31_03370).
- 10-Formyltetrahydrofolate <=> Tetrahydrofolate. 10-Formyltetrahydrofolate + 5'-Phosphoribosylglycinamide <=> Tetrahydrofolate + 5'-Phosphoribosyl-N-formylglycinamide (R04325, EC 2.1.2.2). Catalysed by phosphoribosylglycinamide formyltransferase 1: purN.
- 10-Formyltetrahydrofolate <=> Tetrahydrofolate. 10-Formyltetrahydrofolate + 1-(5'-Phosphoribosyl)-5-amino-4-imidazolecarboxamide <=> Tetrahydrofolate + 1-(5'-Phosphoribosyl)-5-formamido-4-imidazolecarboxamide (R04560, EC 2.1.2.3). Catalysed by phosphoribosylaminoimidazolecarboxamide formyltransferase / IMP cyclohydrolase: purH (GZH31_02790).
- Folate => Tetrahydrofolate. Tetrahydrofolate + 2 NAD+ <=> Folate + 2 NADH + 2 H+ (R00937, EC 1.5.1.3). Catalysed by dihydrofolate reductase: folA.
- Folate => Tetrahydrofolate. Tetrahydrofolate + 2 NADP+ <=> Folate + 2 NADPH + 2 H+ (R00940, EC 1.5.1.3). Catalysed by dihydrofolate reductase: folA.
- Folate <=> Dihydrofolate. Dihydrofolate + NAD+ <=> Folate + NADH + H+ (R02235, EC 1.5.1.3). Catalysed by dihydrofolate reductase: folA.
- Folate <=> Dihydrofolate. Dihydrofolate + NADP+ <=> Folate + NADPH + H+ (R02236, EC 1.5.1.3). Catalysed by dihydrofolate reductase: folA.

## Other genes on the map
- gcvP (GZH31_11785): glycine cleavage system P protein (glycine dehydrogenase) [K00281; EC 1.4.4.2]
- lpdA (GZH31_13455): dihydrolipoyl dehydrogenase [K00382; EC 1.8.1.4]
- gcvH (GZH31_11790): glycine cleavage system H protein [K02437]

Name of this pathway: One carbon pool by folate - Pseudoalteromonas sp. JSTW
KEGG pathway psjs00670
Class: Metabolism > Metabolism of cofactors and vitamins

## Modules complete in this genome
- Tetrahydrofolate biosynthesis, GTP => THF (M00126)
- Betaine biosynthesis, choline => betaine (M00555)
- Glycine cleavage system (M00621)
